Phenylalanine, tyrosine and tryptophan biosynthesis in Stenotrophomonas acidaminiphila
Subsystem of KBase model GCF_001314305.1, a genome-scale metabolic model of Stenotrophomonas acidaminiphila. It holds 18 reactions and 17 genes.
The model file names no subsystems; reactions are grouped by the subsystem or pathway that their identifiers have in BiGG, VMH, KEGG or MetaCyc, so a group may be only a fragment of its pathway.

reaction | equation | compartment | EC | gene rule | PMID
ATP:shikimate 3-phosphotransferase | ATP + Shikimate ⇌ ADP + H+ + 3-phosphoshikimate | cytosol | 2.7.1.71 | AOT14_RS12835 | -
Phosphoenolpyruvate:3-phosphoshikimate 5-O-(1-carboxyvinyl)-transferase | Phosphoenolpyruvate + 3-phosphoshikimate ⇌ Phosphate + 5-O--1-Carboxyvinyl-3-phosphoshikimate | cytosol | 2.5.1.19 | AOT14_RS10880 | -
5-O-(1-Carboxyvinyl)-3-phosphoshikimate phosphate-lyase (chorismate-forming) | 5-O--1-Carboxyvinyl-3-phosphoshikimate → Phosphate + Chorismate | cytosol | 4.2.3.5 | AOT14_RS07230 | -
Chorismate pyruvate-lyase (amino-accepting) | L-Glutamine + Chorismate → Pyruvate + L-Glutamate + H+ + Anthranilate | cytosol | 4.1.3.27 | AOT14_RS15870 and AOT14_RS15430 | -
N-(5-Phospho-D-ribosyl)anthranilate:pyrophosphate phosphoribosyl-transferase | Anthranilate + PRPP → PPi + H+ + N-5-phosphoribosyl-anthranilate | cytosol | 2.4.2.18 | AOT14_RS15420 | -
N-(5-Phospho-beta-D-ribosyl)anthranilate ketol-isomerase | N-5-phosphoribosyl-anthranilate ⇌ 1-(2-carboxyphenylamino)-1-deoxyribulose 5-phosphate | cytosol | 5.3.1.24 | AOT14_RS07260 | -
1-(2-Carboxyphenylamino)-1-deoxy-D-ribulose-5-phosphate carboxy-lyase(cyclizing) | H+ + 1-(2-carboxyphenylamino)-1-deoxyribulose 5-phosphate → H2O + CO2 + Indoleglycerol phosphate | cytosol | 4.1.1.48 | AOT14_RS15415 | -
(1S,2R)-1-C-(indol-3-yl)glycerol 3-phosphate D-glyceraldehyde-3-phosphate-lyase | Indoleglycerol phosphate ⇌ Glyceraldehyde3-phosphate + indol | cytosol | 4.1.2.8, 4.2.1.20 | AOT14_RS07280 and AOT14_RS07270 | -
L-serine hydro-lyase (adding indole; L-tryptophan-forming) | L-Serine + indol → H2O + L-Tryptophan | cytosol | 4.2.1.122, 4.2.1.20 | AOT14_RS07270 and AOT14_RS07280 | -
chorismate pyruvate-lyase (amino-accepting; anthranilate-forming) | NH3 + Chorismate → H2O + Pyruvate + H+ + Anthranilate | cytosol | 4.1.3.27 | AOT14_RS15870 and AOT14_RS15430 | -
Chorismate pyruvatemutase | Chorismate → Prephenate | cytosol | 5.4.99.5 | - | -
Prephenate:NAD+ oxidoreductase(decarboxylating) | NAD + Prephenate → NADH + CO2 + p-hydroxyphenylpyruvate | cytosol | 1.3.1.12 | AOT14_RS11410 | -
Prephenate:NADP+ oxidoreductase(decarboxylating) | NADP + Prephenate → NADPH + CO2 + p-hydroxyphenylpyruvate | cytosol | 1.3.1.13 | AOT14_RS11410 | -
prephenate hydro-lyase (decarboxylating; phenylpyruvate-forming) | H+ + Prephenate → H2O + CO2 + Phenylpyruvate | cytosol | 4.2.1.51, 4.2.1.91 | AOT14_RS10885 | -
Shikimate:NADP+ 3-oxidoreductase | NADP + Shikimate ⇌ NADPH + H+ + 3-Dehydroshikimate | cytosol | 1.1.1.25, 1.1.1.282 | AOT14_RS17160 | -
Phosphoenolpyruvate:D-erythrose-4-phosphate C-(1-carboxyvinyl)transferase (phosphate hydrolysing, 2-carboxy-2-oxoethyl-forming) | H2O + Phosphoenolpyruvate + D-Erythrose4-phosphate → Phosphate + DAHP | cytosol | 2.5.1.54, 4.1.2.15 | AOT14_RS15175 and AOT14_RS04295 | -
2-Dehydro-3-deoxy-D-arabino-heptonate 7-phosphate phosphate-lyase (cyclyzing) | DAHP → Phosphate + 5-Dehydroquinate | cytosol | 4.2.3.4 | AOT14_RS12840 | -
3-Dehydroquinate hydro-lyase | 5-Dehydroquinate → H2O + 3-Dehydroshikimate | cytosol | 4.2.1.10 | AOT14_RS15210 | -

Genes: AOT14_RS07280, AOT14_RS07270, AOT14_RS12835, AOT14_RS11410, AOT14_RS12840, AOT14_RS15870, AOT14_RS15430, AOT14_RS17160, AOT14_RS10885, AOT14_RS07230, AOT14_RS07260, AOT14_RS15420, AOT14_RS10880, AOT14_RS15210, AOT14_RS15175, AOT14_RS04295, AOT14_RS15415